One subsystem of SRR9206510.asm1 (Gibbons-Lab/2021_microbiome_course_data), a genome-scale metabolic model of an organism or community that the file does not name: 35 reactions and 16 genes.
The model file names no subsystems; reactions are grouped by the subsystem or pathway that their identifiers have in BiGG, VMH, KEGG or MetaCyc, so a group may be only a fragment of its pathway.

reaction | equation | compartment | EC | gene rule | PMID
D-alanine-D-alanine dipeptidase | D-Alanyl-D-alanine + H2O → 2 D-Alanine | cytosol | 3.4.13.22 | k141_62_6 | -
L-alanyl-gamma-glutamate epimerase | L-alanine-D-glutamate ⇌ L-alanine-L-glutamate | cytosol | 5.1.1.20 | - | -
L-alanyl-gamma-L-glutamate peptidase | L-alanine-L-glutamate + H2O → L-Alanine + L-Glutamate | cytosol | 3.4.13.18 | k141_55_4 or k141_72_119 | -
Murein D,D-endopeptidase (murein3px4p) (periplasm) | H2O + Two disacharide linked murein units, tripeptide crosslinked tetrapeptide (A2pm->D-ala) (middle of chain) → Two linked disacharide tetrapeptide and tripeptide murein units (uncrosslinked, middle of chain) | periplasm | - | k141_145_17 or k141_55_22 or k141_63_11 | -
Murein lytic transglycosylase (murein4p3p) (periplasm) | Two linked disacharide tetrapeptide and tripeptide murein units (uncrosslinked, middle of chain) → N-Acetyl-D-glucosamine(anhydrous)N-Acetylmuramyl-tripeptide + N-Acetyl-D-glucosamine(anhydrous)N-Acetylmuramyl-tetrapeptide | periplasm | - | k141_26_25 or k141_40_14 or k141_55_19 | -
N-Acetyl-D-glucosamine(anhydrous)N-Acetylmuramyl-tripeptide amidase (periplasm) | N-Acetyl-D-glucosamine(anhydrous)N-Acetylmuramyl-tripeptide + H2O → L-alanine-D-glutamate-meso-2,6-diaminoheptanedioate + N-Acetyl-D-glucosamine(anhydrous)N-Acetylmuramic acid | periplasm | - | k141_82_111 | -
GlcNAc-anhMurNAc transport in via proton symport (periplasm) | N-Acetyl-D-glucosamine(anhydrous)N-Acetylmuramic acid [periplasm] + H+ [periplasm] → N-Acetyl-D-glucosamine(anhydrous)N-Acetylmuramic acid [cytosol] + H+ [cytosol] | several | - | k141_62_71 | -
N-Acetyl-D-glucosamine(anhydrous)N-Acetylmuramyl beta -1,4-N-acetylglucosaminidase | N-Acetyl-D-glucosamine(anhydrous)N-Acetylmuramic acid + H2O → N-Acetyl-D-glucosamine + 1,6-anhydrous-N-Acetylmuramate | cytosol | - | - | -
N-acetylglucosamine kinase | N-Acetyl-D-glucosamine + ATP → N-Acetyl-D-glucosamine 6-phosphate + ADP + H+ | cytosol | 2.7.1.59 | k141_182_24 | -
1,6-anhydrous-N-Acetylmuramate kinase | 1,6-anhydrous-N-Acetylmuramate + ATP + H2O → N-acetylmuramate 6-phosphate + ADP + H+ | cytosol | - | - | -
GlcNAc-anhMurNAc tripeptide transport in via proton symport (periplasm) | N-Acetyl-D-glucosamine(anhydrous)N-Acetylmuramyl-tripeptide [periplasm] + H+ [periplasm] → N-Acetyl-D-glucosamine(anhydrous)N-Acetylmuramyl-tripeptide [cytosol] + H+ [cytosol] | several | - | k141_62_71 | -
N-Acetyl-D-glucosamine(anhydrous)N-Acetylmuramyl-tripeptide amidase | N-Acetyl-D-glucosamine(anhydrous)N-Acetylmuramyl-tripeptide + H2O → L-alanine-D-glutamate-meso-2,6-diaminoheptanedioate + N-Acetyl-D-glucosamine(anhydrous)N-Acetylmuramic acid | cytosol | - | k141_82_111 | -
UDP-N-acetylmuramate:L-alanyl-gamma-D-glutamyl-meso-diaminopimelate ligase | L-alanine-D-glutamate-meso-2,6-diaminoheptanedioate + ATP + UDP-N-acetylmuramate → ADP + H+ + Phosphate + UDP-N-acetylmuramoyl-L-alanyl-D-gamma-glutamyl-meso-2,6-diaminopimelate | cytosol | - | k141_196_5 | -
N-Acetyl-D-glucosamine(anhydrous)N-Acetylmuramyl-tripeptide beta -1,4-N-acetylglucosaminidase | N-Acetyl-D-glucosamine(anhydrous)N-Acetylmuramyl-tripeptide + H2O → N-Acetyl-D-glucosamine + 1,6-anhydrous-N-Acetylmuramyl-tripeptide | cytosol | - | - | -
Anhydrous-N-Acetylmuramyl-tripeptide amidase | 1,6-anhydrous-N-Acetylmuramyl-tripeptide + H2O → L-alanine-D-glutamate-meso-2,6-diaminoheptanedioate + 1,6-anhydrous-N-Acetylmuramate | cytosol | - | k141_82_111 | -
N-Acetyl-D-glucosamine(anhydrous)N-Acetylmuramyl-tetrapeptide amidase (periplasm) | N-Acetyl-D-glucosamine(anhydrous)N-Acetylmuramyl-tetrapeptide + H2O → L-alanine-D-glutamate-meso-2,6-diaminoheptanedioate-D-alanine + N-Acetyl-D-glucosamine(anhydrous)N-Acetylmuramic acid | periplasm | - | k141_82_111 | -
Tetrapeptide L,D-carboxypeptidase (periplasm) | L-alanine-D-glutamate-meso-2,6-diaminoheptanedioate-D-alanine + H2O → L-alanine-D-glutamate-meso-2,6-diaminoheptanedioate + D-Alanine | periplasm | - | k141_145_17 | -
N-Acetyl-D-glucosamine(anhydrous)N-Acetylmuramyl-tetrapeptide L,D-carboxypeptidase (periplasmic) | N-Acetyl-D-glucosamine(anhydrous)N-Acetylmuramyl-tetrapeptide + H2O → D-Alanine + N-Acetyl-D-glucosamine(anhydrous)N-Acetylmuramyl-tripeptide | periplasm | - | k141_145_17 | -
GlcNAc-anhMurNAc tetrapeptide transport in via proton symport (periplasm) | N-Acetyl-D-glucosamine(anhydrous)N-Acetylmuramyl-tetrapeptide [periplasm] + H+ [periplasm] → N-Acetyl-D-glucosamine(anhydrous)N-Acetylmuramyl-tetrapeptide [cytosol] + H+ [cytosol] | several | - | k141_62_71 | -
N-Acetyl-D-glucosamine(anhydrous)N-Acetylmuramyl-tetrapeptide amidase | N-Acetyl-D-glucosamine(anhydrous)N-Acetylmuramyl-tetrapeptide + H2O → L-alanine-D-glutamate-meso-2,6-diaminoheptanedioate-D-alanine + N-Acetyl-D-glucosamine(anhydrous)N-Acetylmuramic acid | cytosol | - | k141_82_111 | -
Tetrapeptide L,D-carboxypeptidase | L-alanine-D-glutamate-meso-2,6-diaminoheptanedioate-D-alanine + H2O → L-alanine-D-glutamate-meso-2,6-diaminoheptanedioate + D-Alanine | cytosol | - | k141_14_40 | -
UDP-N-acetylmuramate:L-alanyl-gamma-D-glutamyl-meso-diaminopimelate-D-alanine ligase | L-alanine-D-glutamate-meso-2,6-diaminoheptanedioate-D-alanine + ATP + UDP-N-acetylmuramate → ADP + H+ + Phosphate + UDP-N-acetylmuramoyl-L-alanyl-D-gamma-glutamyl-meso-2,6-diaminopimelate-D-alanine | cytosol | - | k141_196_5 | -
UDP-N-acetylmuramoyl-L-alanyl-D-gamma-glutamyl-meso-2,6-diaminopimelate-D-alanine L,D-carboxypeptidase | H2O + UDP-N-acetylmuramoyl-L-alanyl-D-gamma-glutamyl-meso-2,6-diaminopimelate-D-alanine → D-Alanine + UDP-N-acetylmuramoyl-L-alanyl-D-gamma-glutamyl-meso-2,6-diaminopimelate | cytosol | - | k141_14_40 | -
N-Acetyl-D-glucosamine(anhydrous)N-Acetylmuramyl-tetrapeptide L,D-carboxypeptidase | N-Acetyl-D-glucosamine(anhydrous)N-Acetylmuramyl-tetrapeptide + H2O → D-Alanine + N-Acetyl-D-glucosamine(anhydrous)N-Acetylmuramyl-tripeptide | cytosol | - | k141_14_40 | -
N-Acetyl-D-glucosamine(anhydrous)N-Acetylmuramyl-tetrapeptide beta -1,4-N-acetylglucosaminidase | N-Acetyl-D-glucosamine(anhydrous)N-Acetylmuramyl-tetrapeptide + H2O → N-Acetyl-D-glucosamine + 1,6-anhydrous-N-Acetylmuramyl-tetrapeptide | cytosol | - | - | -
Anhydrous-N-Acetylmuramyl-tetrapeptide amidase | 1,6-anhydrous-N-Acetylmuramyl-tetrapeptide + H2O → L-alanine-D-glutamate-meso-2,6-diaminoheptanedioate-D-alanine + 1,6-anhydrous-N-Acetylmuramate | cytosol | - | k141_82_111 | -
Anhydrous-N-Acetylmuramyl-tetrapeptide L,D-carboxypeptidase | 1,6-anhydrous-N-Acetylmuramyl-tetrapeptide + H2O → D-Alanine + 1,6-anhydrous-N-Acetylmuramyl-tripeptide | cytosol | - | k141_14_40 | -
Murein D,D-endopeptidase (murein5px4p) (periplasm) | H2O + Two disacharide linked murein units, pentapeptide crosslinked tetrapeptide (A2pm->D-ala) (middle of chain) → Two linked disacharide pentapeptide and tetrapeptide murein units (uncrosslinked, middle of chain) | periplasm | - | k141_145_17 or k141_55_22 or k141_63_11 | -
Murein D,D-endopeptidase (murein4px4px4p) (periplasm) | H2O + Three disacharide linked murein units (tetrapeptide crosslinked tetrapeptide (A2pm->D-ala) & tetrapeptide corsslinked tetrapeptide (A2pm->D-ala)) (middle of chain) → Three disacharide linked murein units (tetrapeptide crosslinked tetrapeptide (A2pm->D-ala), one uncrosslinked tetrapaptide) (middle of chain) | periplasm | - | k141_145_17 or k141_55_22 or k141_63_11 | -
Murein lytic transglycosylase (murein4px4p4p) (periplasm) | Three disacharide linked murein units (tetrapeptide crosslinked tetrapeptide (A2pm->D-ala), one uncrosslinked tetrapaptide) (middle of chain) → N-Acetyl-D-glucosamine(anhydrous)N-Acetylmuramyl-tetrapeptide + Two disacharide linked murein units, tetrapeptide corsslinked tetrapeptide (A2pm->D-ala) (middle of chain) | periplasm | - | k141_26_25 or k141_40_14 or k141_55_19 | -
Murein D,D-endopeptidase (murein4px4p) (periplasm) | H2O + Two disacharide linked murein units, tetrapeptide corsslinked tetrapeptide (A2pm->D-ala) (middle of chain) → Two linked disacharide tetrapeptide murein units (uncrosslinked, middle of chain) | periplasm | - | k141_145_17 or k141_55_22 or k141_63_11 | -
Murein lytic transglycosylase (murein4p4p) (periplasm) | Two linked disacharide tetrapeptide murein units (uncrosslinked, middle of chain) → 2 N-Acetyl-D-glucosamine(anhydrous)N-Acetylmuramyl-tetrapeptide | periplasm | - | k141_26_25 or k141_40_14 or k141_55_19 | -
Murein L,D-endopeptidase (murein3px3p) (periplasm) | H2O + Two disacharide linked murein units, tripeptide crosslinked tripeptide (A2pm->A2pm) (middle of chain) → Two linked disacharide tripeptide murein units (uncrosslinked, middle of chain) | periplasm | - | k141_164_22 or k141_51_16 or k141_55_22 | -
Murein lytic transglycosylase (murein3p3p) (periplasm) | Two linked disacharide tripeptide murein units (uncrosslinked, middle of chain) → 2 N-Acetyl-D-glucosamine(anhydrous)N-Acetylmuramyl-tripeptide | periplasm | - | k141_26_25 or k141_40_14 or k141_55_19 | -
Murein L,D-endopeptidase (murein5px3p) (periplasm) | H2O + Two disacharide linked murein units, pentapeptide corsslinked tripeptide (A2pm->A2pm) (middle of chain) → Two linked disacharide pentapeptide and tripeptide murein units (uncrosslinked, middle of chain) | periplasm | - | k141_164_22 or k141_51_16 or k141_55_22 | -

Genes: k141_14_40, k141_145_17, k141_182_24, k141_82_111, k141_62_71, k141_62_6, k141_55_4, k141_72_119, k141_55_22, k141_63_11, k141_164_22, k141_51_16, k141_26_25, k141_40_14, k141_55_19, k141_196_5

Subsystem: Murein Recycling